One subsystem of Oliveira2022 - GSM Model of the Xylella fastidiosa’s_iMS508 (dfasasfa/Xyllela-ecModel-from-GECKO), a genome-scale metabolic model of an organism or community that the file does not name: 34 reactions and 25 genes.

1. L-Aspartate4-semialdehyde+Orthophosphate+NADP+<=>4-Phospho-L-aspartate+NADPH+H+, EC 1.2.1.11
   NADP+ + L-Aspartate 4-semialdehyde + Orthophosphate <-> NADPH + H+ + 4-Phospho-L-aspartate  (cytoplasm)
   Genes: asd [B9J09_RS07910]

2. (2R)-3-Sulfolactate+NAD+<=>3-Sulfopyruvate+NADH+H+, EC 1.1.1.37, 1.1.1.337
   (2R)-3-Sulfolactate + NAD+ <-> 3-Sulfopyruvate + NADH + H+  (cytoplasm)
   Genes: B9J09_RS08665

3. L-Aspartate4-semialdehyde+NADPH+H+=>L-Homoserine+NADP+, EC 1.1.1.3
   NADPH + L-Aspartate 4-semialdehyde + H+ -> L-Homoserine + NADP+  (cytoplasm)
   Genes: B9J09_RS03795

4. Acetyl-CoA+L-Homoserine<=>CoA+O-Acetyl-L-homoserine, EC 2.3.1.31
   L-Homoserine + Acetyl-CoA <-> CoA + O-Acetyl-L-homoserine  (cytoplasm)
   Genes: B9J09_RS02720

5. O-Acetyl-L-homoserine+L-Cysteine=>L-Cystathionine+Acetate, EC 2.5.1.48
   L-Cysteine + O-Acetyl-L-homoserine -> L-Cystathionine + Acetate  (cytoplasm)
   Genes: B9J09_RS10185

6. Succinyl-CoA+L-Homoserine<=>CoA+O-Succinyl-L-homoserine, EC 2.3.1.46
   L-Homoserine + Succinyl-CoA <-> CoA + O-Succinyl-L-homoserine  (cytoplasm)
   Genes: B9J09_RS02720 or B9J09_RS10190

7. O-Succinyl-L-homoserine+L-Cysteine=>L-Cystathionine+Succinate, EC 2.5.1.48
   L-Cysteine + O-Succinyl-L-homoserine -> L-Cystathionine + Succinate  (cytoplasm)
   Genes: B9J09_RS10185

8. O-Succinyl-L-homoserine+H2O=>2-Oxobutanoate+Succinate+Ammonia, EC 2.5.1.48
   O-Succinyl-L-homoserine + H2O -> 2-Oxobutanoate + Succinate + Ammonia  (cytoplasm)
   Genes: B9J09_RS10185

9. (S)-2-Aminobutanoate+2-Oxoglutarate<=>2-Oxobutanoate+L-Glutamate, EC 2.6.1.42
   (S)-2-Aminobutanoate + 2-Oxoglutarate <-> 2-Oxobutanoate + L-Glutamate  (cytoplasm)
   Genes: B9J09_RS04695

10. ATP+L-Glutamate+(S)-2-Aminobutanoate<=>ADP+Orthophosphate+gamma-L-Glutamyl-L-2-aminobutyrate, EC 6.3.2.2
   ATP + (S)-2-Aminobutanoate + L-Glutamate <-> ADP + Orthophosphate + gamma-L-Glutamyl-L-2-aminobutyrate  (cytoplasm)
   Genes: B9J09_RS07660

11. ATP+gamma-L-Glutamyl-L-2-aminobutyrate+Glycine<=>ADP+Orthophosphate+Ophthalmate, EC 6.3.2.3
   Glycine + ATP + gamma-L-Glutamyl-L-2-aminobutyrate <-> ADP + Orthophosphate + Ophthalmate  (cytoplasm)
   Genes: B9J09_RS04890

12. 4-Methylthio-2-oxobutanoicacid+L-Glutamate<=>L-Methionine+2-Oxoglutarate, EC 2.6.1.88
   L-Glutamate + 4-Methylthio-2-oxobutanoic acid <-> L-Methionine + 2-Oxoglutarate  (cytoplasm)
   Genes: B9J09_RS02775

13. ATP+L-Methionine+H2O=>Orthophosphate+Diphosphate+S-Adenosyl-L-methionine, EC 2.5.1.6
   L-Methionine + ATP + H2O -> Diphosphate + S-Adenosyl-L-methionine + Orthophosphate  (cytoplasm)
   Genes: metK [B9J09_RS01710]

14. S-Adenosyl-L-methionine+H+=>S-Adenosylmethioninamine+CO2, EC 4.1.1.50
   S-Adenosyl-L-methionine + H+ -> CO2 + S-Adenosylmethioninamine  (cytoplasm)
   Genes: speD [B9J09_RS07150]

15. S-Adenosylmethioninamine+Spermidine=>5'-Methylthioadenosine+Spermine+H+, EC 2.5.1.22
   Spermidine + S-Adenosylmethioninamine -> Spermine + 5\'-Methylthioadenosine + H+  (cytoplasm)

16. 5'-Methylthioadenosine+H2O<=>5'-S-Methyl-5'-thioinosine+Ammonia, EC 3.5.4.31
   H2O + 5\'-Methylthioadenosine <-> Ammonia + 5\'-S-Methyl-5\'-thioinosine  (cytoplasm)
   Genes: B9J09_RS02690

17. 5'-S-Methyl-5'-thioinosine+Orthophosphate<=>Hypoxanthine+S-Methyl-5-thio-D-ribose1-phosphate, EC 2.4.2.44
   Orthophosphate + 5\'-S-Methyl-5\'-thioinosine <-> Hypoxanthine + S-Methyl-5-thio-D-ribose 1-phosphate  (cytoplasm)
   Genes: B9J09_RS03250

18. S-Methyl-5-thio-D-ribose1-phosphate<=>S-Methyl-5-thio-D-ribulose1-phosphate, EC 5.3.1.23
   S-Methyl-5-thio-D-ribose 1-phosphate <-> S-Methyl-5-thio-D-ribulose 1-phosphate  (cytoplasm)
   Genes: B9J09_RS10885

19. S-Methyl-5-thio-D-ribulose1-phosphate=>2,3-Diketo-5-methylthiopentyl-1-phosphate+H2O, EC 4.2.1.109
   S-Methyl-5-thio-D-ribulose 1-phosphate -> 2,3-Diketo-5-methylthiopentyl-1-phosphate + H2O  (cytoplasm)
   Genes: B9J09_RS03870

20. 2,3-Diketo-5-methylthiopentyl-1-phosphate+H2O=>1,2-Dihydroxy-5-(methylthio)pent-1-en-3-one+Orthophosphate, EC 3.1.3.77
   2,3-Diketo-5-methylthiopentyl-1-phosphate + H2O -> 1,2-Dihydroxy-5-(methylthio)pent-1-en-3-one + Orthophosphate  (cytoplasm)
   Genes: mtnC [B9J09_RS03860]

21. 1,2-Dihydroxy-5-(methylthio)pent-1-en-3-one+Oxygen=>4-Methylthio-2-oxobutanoicacid+Formate, EC 1.13.11.54
   Oxygen + 1,2-Dihydroxy-5-(methylthio)pent-1-en-3-one -> 4-Methylthio-2-oxobutanoic acid + Formate  (cytoplasm)
   Genes: B9J09_RS03865

22. 4-Methylthio-2-oxobutanoicacid+L-Glutamate=>L-Methionine+2-Oxoglutarate, EC 2.6.1.57, 2.6.1.5
   L-Glutamate + 4-Methylthio-2-oxobutanoic acid -> L-Methionine + 2-Oxoglutarate  (cytoplasm)
   Genes: B9J09_RS00150

23. L-Methionine+Thioredoxindisulfide+H2O=>L-MethionineS-oxide+Thioredoxin, EC 1.8.4.13, 1.8.4.14
   L-Methionine + Thioredoxin disulfide + H2O -> L-Methionine S-oxide + Thioredoxin  (cytoplasm)
   Genes: B9J09_RS08580

24. 1,2-Dihydroxy-5-(methylthio)pent-1-en-3-one+Oxygen=>3-(Methylthio)propanoate+Formate+CO, EC 1.13.11.53
   Oxygen + 1,2-Dihydroxy-5-(methylthio)pent-1-en-3-one -> CO + 3-(Methylthio)propanoate + Formate  (cytoplasm)
   Genes: B9J09_RS03865

25. 2,3-Diketo-5-methylthiopentyl-1-phosphate<=>2-Hydroxy-3-keto-5-methylthiopentenyl-1-phosphate, EC 5.3.2.5, 3.1.3.77
   2,3-Diketo-5-methylthiopentyl-1-phosphate <-> 2-Hydroxy-3-keto-5-methylthiopentenyl-1-phosphate  (cytoplasm)
   Genes: mtnC [B9J09_RS03860]

26. 2-Hydroxy-3-keto-5-methylthiopentenyl-1-phosphate+H2O=>1,2-Dihydroxy-5-(methylthio)pent-1-en-3-one+Orthophosphate, EC 3.1.3.87, 3.1.3.77
   2-Hydroxy-3-keto-5-methylthiopentenyl-1-phosphate + H2O -> 1,2-Dihydroxy-5-(methylthio)pent-1-en-3-one + Orthophosphate  (cytoplasm)
   Genes: mtnC [B9J09_RS03860]

27. S-Adenosylmethioninamine+Putrescine=>5'-Methylthioadenosine+Spermidine+H+, EC 2.5.1.16
   Putrescine + S-Adenosylmethioninamine -> Spermidine + 5\'-Methylthioadenosine + H+  (cytoplasm)
   Genes: speE [B9J09_RS00610]

28. O-Succinyl-L-homoserine+Hydrogensulfide=>L-Homocysteine+Succinate, EC 2.5.1.48
   O-Succinyl-L-homoserine + Hydrogen sulfide -> Succinate + L-Homocysteine  (cytoplasm)
   Genes: B9J09_RS10185

29. 5-Methyltetrahydrofolate+L-Homocysteine<=>Tetrahydrofolate+L-Methionine, EC 2.1.1.14
   L-Homocysteine + 5-Methyltetrahydrofolate -> L-Methionine + Tetrahydrofolate  (cytoplasm)
   Genes: B9J09_RS03600

30. S-Adenosyl-L-homocysteine+H2O<=>Adenosine+L-Homocysteine, EC 3.3.1.1
   H2O + S-Adenosyl-L-homocysteine <-> Adenosine + L-Homocysteine  (cytoplasm)
   Genes: B9J09_RS09460

31. L-Serine+L-Homocysteine=>L-Cystathionine+H2O, EC 4.2.1.22
   L-Serine + L-Homocysteine -> L-Cystathionine + H2O  (cytoplasm)
   Genes: B9J09_RS02385

32. L-Aspartate4-semialdehyde+NADH+H+=>L-Homoserine+NAD+, EC 1.1.1.3
   L-Aspartate 4-semialdehyde + NADH + H+ -> L-Homoserine + NAD+  (cytoplasm)
   Genes: B9J09_RS03795

33. L-Serine=>Dehydroalanine+H2O, EC 4.3.1.17
   L-Serine -> Dehydroalanine + H2O  (cytoplasm)
   Genes: B9J09_RS06075

34. ATP+L-Aspartate=>ADP+4-Phospho-L-aspartate, EC 2.7.2.4
   L-Aspartate + ATP -> ADP + 4-Phospho-L-aspartate  (cytoplasm)
   Genes: B9J09_RS03795

Genes: metK, B9J09_RS08580, asd, B9J09_RS10185, B9J09_RS03865, B9J09_RS03870, B9J09_RS02690, B9J09_RS08665, B9J09_RS02720, B9J09_RS07660, speD, B9J09_RS03795, B9J09_RS03600, mtnC, B9J09_RS10885, B9J09_RS02775, B9J09_RS00150, B9J09_RS04695, B9J09_RS04890, B9J09_RS09460, B9J09_RS10190, B9J09_RS06075, B9J09_RS02385, B9J09_RS03250, speE

Subsystem: Cysteine and methionine metabolism